Stanieria-Cyanosphaera (paromita98/RECONSTRUCTION-OF-GENOME-SCALE-METABOLIC-MODEL): adenosylcobinamide-GDP salvage from cobinamide I
Organism: Stanieria cyanosphaera
5 reactions.

- ATP + Cob(I)yrinate diamide ⇌ Triphosphate + Adenosyl cobyrinate diamide in the cytosol. ATP:cob(I)yrinic acid-a,c-diamide Cobeta-adenosyltransferase (EC 2.5.1.17), no gene assigned.
- ATP + Cobinamide ⇌ Triphosphate + Adenosyl cobinamide in the cytosol. ATP:cobinamide Cobeta-adenosyltransferase (EC 2.5.1.17), no gene assigned.
- ATP + Cbl ⇌ Triphosphate + Calomide in the cytosol. ATP:cob(I)alamin Co-beta-adenosyltransferase (EC 2.5.1.17), no gene assigned.
- GTP + Adenosyl cobinamide phosphate ⇌ PPi + Adenosylcobinamide-GDP in the cytosol. Adenosyl cobinamide phosphate guanyltransferase (EC 2.7.7.62), no gene assigned. KEGG R05222; MetaNetX MNXR95216.
- H2O + ATP + Cbl → PPi + Phosphate + H+ + Calomide in the cytosol. cob(I)alamin adenosyltransferase (EC 2.5.1.17), no gene assigned.